Kineococcus_radiotolerans_SRS30216_SEED_model (yw595/SEED): Proline, 4-hydroxyproline uptake and utilization
Organism: Kineococcus radiotolerans SRS30216 = ATCC BAA-149
3 reactions and 2 genes.

1. L-Glutamate 5-semialdehyde:NAD+ oxidoreductase, EC 1.5.1.12
   H2O + NAD + L-Glutamate5-semialdehyde ⇌ NADH + L-Glutamate + 2 H+  (cytosol)
   Genes: peg.3775

2. trans-4-Hydroxy-L-proline:NAD+ oxidoreductase, EC 1.5.1.12
   FAD + trans-4-Hydroxy-L-proline ⇌ FADH2 + 3-Hydroxy-L-1-pyrroline-5-carboxylate  (cytosol)
   Genes: peg.3776

3. Proline dehydrogenase, EC 1.5.99.8
   FAD + L-Proline ⇌ FADH2 + 1-Pyrroline-5-carboxylate  (cytosol)
   Genes: peg.3776